1367477.3 (emmamglass/ProbioticsAndWomensHealth): Streptomycin biosynthesis
Organism: Bacillus infantis NRRL B-14911
8 reactions and 25 genes.
The model file names no subsystems; reactions are grouped by the subsystem or pathway that their identifiers have in BiGG, VMH, KEGG or MetaCyc, so a group may be only a fragment of its pathway.
The model names genes by KEGG entries, such as bif:N288_11370. These are probably homologs, not this organism's own genes.

- Glucose-1-phosphate + TTP <-> dTDPglucose + PPi in the cytosol. Dttp:Alpha-D-Glucose-1-Phosphate Thymidylyltransferase (EC 2.7.7.24), encoded by bif:N288_11370.
- dTDPglucose -> dTDP-4-oxo-6-deoxy-D-glucose + H2O in the cytosol. Dtdp-Glucose 4,6-Dehydratase (EC 4.2.1.46), encoded by bif:N288_11365 or sii:LD85_1117.
- dTDP-4-oxo-6-deoxy-D-glucose <-> dTDP-4-oxo-L-rhamnose in the cytosol. dTDP-4-dehydro-6-deoxy-D-glucose 3,5-epimerase (EC 5.1.3.13), encoded by bif:N288_11355.
- dTDP-4-oxo-L-rhamnose + NADPH + H+ <-> dTDP-rhamnose + NADP in the cytosol. Dtdp-4-Dehydrorhamnose Reductase (EC 1.1.1.133), encoded by pdg:BCM40_08075 or bif:N288_11335 or bif:N288_11360.
- ATP + D-Glucose <-> ADP + H+ + D-glucose-6-phosphate in the cytosol. Hexokinase (EC 2.7.1.1, 2.7.1.2), encoded by bce:BC0441 or cbe:Cbei_4565 or upv:EJN92_03410 or bif:N288_18120 or bif:N288_14975 or myl:C3E77_01360 or masw:AM586_23275 or hor:Hore_16050 or dku:Desku_3303.
- Inositol 3-phosphate + H2O -> Phosphate + L-Inositol in the cytosol. Myo-Inositol-1(Or 4)-Monophosphatase (EC 3.1.3.25), encoded by eat:EAT1b_2794 or bif:N288_08870.
- L-Inositol + NAD <-> 2-Inosose + NADH + H+ in the cytosol. myo-Inositol:NAD+ 2-oxidoreductase (EC 1.1.1.18), encoded by muh:HYN43_022425 or pchi:PC41400_10920 or plen:EIM92_05965 or tpt:Tpet_0506 or psyh:D0S48_10475 or mas:Mahau_2741.
- Streptomycin + ATP <-> Streptomycin 6-phosphate + ADP + H+ in the cytosol. ATP:streptomycin 6-phosphotransferase (EC 2.7.1.72), encoded by bif:N288_14430.

Genes: bif:N288_11370, muh:HYN43_022425, pchi:PC41400_10920, plen:EIM92_05965, tpt:Tpet_0506, psyh:D0S48_10475, mas:Mahau_2741, pdg:BCM40_08075, bif:N288_11335, bif:N288_11360, bce:BC0441, cbe:Cbei_4565, upv:EJN92_03410, bif:N288_18120, bif:N288_14975, myl:C3E77_01360, masw:AM586_23275, hor:Hore_16050, dku:Desku_3303, eat:EAT1b_2794, bif:N288_08870, bif:N288_11365, sii:LD85_1117, bif:N288_14430, bif:N288_11355